SRR9274983.asm1 (Gibbons-Lab/2021_microbiome_course_data): Threonine and Lysine Metabolism
Organism: an organism or community that the file does not name
16 reactions and 20 genes.
The model file names no subsystems; reactions are grouped by the subsystem or pathway that their identifiers have in BiGG, VMH, KEGG or MetaCyc, so a group may be only a fragment of its pathway.

- L-Aspartate + ATP <=> 4-Phospho-L-aspartate + ADP in the cytosol. Aspartate kinase (EC 2.7.2.4), encoded by k141_120_22 or k141_52_60.
- L-Aspartate 4-semialdehyde + NADP+ + Phosphate <=> 4-Phospho-L-aspartate + H+ + NADPH in the cytosol. Aspartate-semialdehyde dehydrogenase (EC 1.2.1.11), encoded by k141_52_62.
- L-Allo-threonine + NADP+ <=> L-2-Amino-3-oxobutanoate + H+ + NADPH in the cytosol. L-allo-threonine dehydrogenase (EC 1.1.1.381), no gene assigned.
- L-Homoserine + NADP+ <=> L-Aspartate 4-semialdehyde + H+ + NADPH in the cytosol. Homoserine dehydrogenase (NADPH) (EC 1.1.1.3), encoded by k141_116_17 or k141_52_60.
- L-Aspartate 4-semialdehyde + Pyruvate => 2,3-Dihydrodipicolinate + 2 H2O + H+ in the cytosol. Dihydrodipicolinate synthase, encoded by k141_120_41.
- 2,3-Dihydrodipicolinate + H+ + NADPH => NADP+ + 2,3,4,5-Tetrahydrodipicolinate in the cytosol. Dihydrodipicolinate reductase (NADPH) (EC 1.3.1.26), encoded by k141_120_40.
- H2O + Succinyl-CoA + 2,3,4,5-Tetrahydrodipicolinate => CoA + N-Succinyl-2-L-amino-6-oxoheptanedioate in the cytosol. Tetrahydrodipicolinate succinylase (EC 2.3.1.117), encoded by k141_0_34 or k141_54_7.
- 2-Oxoglutarate + N-Succinyl-LL-2,6-diaminoheptanedioate <=> L-Glutamate + N-Succinyl-2-L-amino-6-oxoheptanedioate in the cytosol. Succinyldiaminopimelate transaminase (EC 2.6.1.17), encoded by k141_112_51 or k141_4_36 or k141_54_26 or k141_96_5.
- ATP + L-Homoserine => ADP + H+ + O-Phospho-L-homoserine in the cytosol. Homoserine kinase (EC 2.7.1.39), encoded by k141_116_16.
- H2O + O-Phospho-L-homoserine => Phosphate + L-Threonine in the cytosol. Threonine synthase (EC 4.2.3.1), encoded by k141_172_7.
- L-Threonine => Acetaldehyde + Glycine in the cytosol. Threonine aldolase (EC 4.1.2.48, 4.1.2.5), encoded by k141_172_8 or k141_81_3.
- H2O + N-Succinyl-LL-2,6-diaminoheptanedioate => LL-2,6-Diaminoheptanedioate + Succinate in the cytosol. Succinyl-diaminopimelate desuccinylase (EC 3.5.1.18), encoded by k141_116_11.
- LL-2,6-Diaminoheptanedioate <=> Meso-2,6-Diaminoheptanedioate in the cytosol. Diaminopimelate epimerase (EC 5.1.1.7), encoded by k141_53_44.
- Meso-2,6-Diaminoheptanedioate + H+ => CO2 + L-Lysine in the cytosol. Diaminopimelate decarboxylase (EC 4.1.1.20), encoded by k141_116_18.
- H+ + L-Lysine => 1,5-Diaminopentane + CO2 in the cytosol. Lysine decarboxylase (EC 4.1.1.18), encoded by k141_172_108.
- L-Allo-threonine => Acetaldehyde + Glycine in the cytosol. L-allo-Threonine Aldolase, encoded by k141_172_8.

Genes: k141_52_62, k141_120_22, k141_52_60, k141_116_18, k141_53_44, k141_120_40, k141_120_41, k141_116_17, k141_116_16, k141_172_108, k141_116_11, k141_112_51, k141_4_36, k141_54_26, k141_96_5, k141_0_34, k141_54_7, k141_172_8, k141_81_3, k141_172_7